AGORA2 Providencia alcalifaciens DSM 30120: Pyrimidine catabolism
Organism: Providencia alcalifaciens DSM 30120
12 reactions and 8 genes.
Reactions are grouped by the subsystem they have in other AGORA2 strains.

- cytosine + H2O + H+ → Ammonium + uracil in the cytoplasm. Cytosine Deaminase (EC 3.5.4.1), encoded by 520999.6.peg.2564. Rhea 20608; KEGG R00974; MetaNetX MNXR96927.
- phosphate + Uridine ⇌ alpha-D-Ribose 1-phosphate + uracil in the cytoplasm. Pyrimidine-Nucleoside Phosphorylase (Uracil) (EC 2.4.2.2, 2.4.2.3), encoded by 520999.6.peg.1254. Rhea 24391; KEGG R01876; MetaNetX MNXR103377.
- dUTP + H2O → dUMP + H+ + Diphosphate in the cytoplasm. DUTP Diphosphatase (EC 3.6.1.-, 3.6.1.23, 3.6.1.9), encoded by 520999.6.peg.3365. Rhea 10251; KEGG R02100; MetaNetX MNXR97822.
- dUMP + H2O → Deoxyuridine + phosphate in the cytoplasm. 5-Nucleotidase (dUMP) (EC 3.1.3.5, 3.1.3.89), encoded by 520999.6.peg.2123 or 520999.6.peg.2225 or 520999.6.peg.3593. Rhea 29358; KEGG R02102; MetaNetX MNXR102028.
- 5-Methylcytosine + H2O + H+ → Ammonium + Thymine in the cytoplasm. 5-Methylcytosine aminohydrolase (EC 3.5.4.1), encoded by 520999.6.peg.2564. MetaNetX MNXR83288.
- phosphate + Thymidine ⇌ 2-Deoxy-D-ribose 1-phosphate + Thymine in the cytoplasm. Thymidine Phosphorylase (EC 2.4.2.2, 2.4.2.4), encoded by 520999.6.peg.113. KEGG R01570; MetaNetX MNXR104887.
- H2O + UMP → phosphate + Uridine in the cytoplasm. 5-Nucleotidase (UMP) (EC 3.1.3.5), encoded by 520999.6.peg.2123 or 520999.6.peg.3593. Rhea 29362; KEGG R00963; MetaNetX MNXR102032.
- dCMP + H2O → Deoxycytidine + phosphate in the cytoplasm. 5-Nucleotidase (dCMP) (EC 3.1.3.5, 3.1.3.89), encoded by 520999.6.peg.2123 or 520999.6.peg.3593. Rhea 29366; KEGG R01664; MetaNetX MNXR102033.
- Deoxycytidine + H2O + H+ → Deoxyuridine + Ammonium in the cytoplasm. Deoxycytidine Deaminase (EC 3.5.4.5), encoded by 520999.6.peg.2942. Rhea 13436; KEGG R02485; MetaNetX MNXR97207.
- CMP + H2O → Cytidine + phosphate in the cytoplasm. 5-Nucleotidase (CMP) (EC 3.1.3.5, 3.1.3.91), encoded by 520999.6.peg.2123 or 520999.6.peg.3593. Rhea 29370; KEGG R00511; MetaNetX MNXR102034.
- Cytidine + H2O + H+ → Ammonium + Uridine in the cytoplasm. Cytidine Deaminase (EC 3.5.4.5), encoded by 520999.6.peg.2942. Rhea 16072; KEGG R01878; MetaNetX MNXR97039.
- dTMP + H2O → phosphate + Thymidine in the cytoplasm. 5-Nucleotidase (dTMP) (EC 3.1.3.35, 3.1.3.5, 3.1.3.89), encoded by 520999.6.peg.2123 or 520999.6.peg.3593. Rhea 11083; KEGG R01569; MetaNetX MNXR102035.

Genes: 520999.6.peg.2564, 520999.6.peg.2942, 520999.6.peg.3365, 520999.6.peg.2123, 520999.6.peg.2225, 520999.6.peg.3593, 520999.6.peg.1254, 520999.6.peg.113